# Vancomycin resistance - Burkholderia humptydooensis MSMB43
KEGG pathway bud01502
Organism: Burkholderia humptydooensis MSMB43 (Prokaryotes > Bacteria > Betaproteobacteria > Burkholderia)
Derived from the reference map by orthology, which does not show that the pathway is active here.
Class: Human Diseases > Drug resistance: antimicrobial

[Genes]
- AQ610_25910: D-alanyl-D-alanine dipeptidase [K08641; EC 3.4.13.22]
- AQ610_02650: D-alanine--D-alanine ligase [K01921; EC 6.3.2.4]
- AQ610_07320: alanine racemase [K01775; EC 5.1.1.1]
- AQ610_27155: alanine racemase [K01775; EC 5.1.1.1]
- AQ610_02620: UDP-N-acetylmuramoyl-tripeptide--D-alanyl-D-alanine ligase [K01929; EC 6.3.2.10]
- AQ610_02625: phospho-N-acetylmuramoyl-pentapeptide-transferase [K01000; EC 2.7.8.13]
- AQ610_02640: UDP-N-acetylglucosamine--N-acetylmuramyl-(pentapeptide) pyrophosphoryl-undecaprenol N-acetylglucosamine transferase [K02563; EC 2.4.1.227]
